De Novo Triacylglycerol Biosynthesis TG(22:0/a-17:0/i-16:0) (SMP0106246, PW107287)

Organism: Rattus norvegicus
Category: Metabolic

Reactions and transport:
1. NADH + Dihydroxyacetone phosphate + Hydrogen Ion => NAD + Glycerol 3-phosphate; catalysed by Glycerol-3-phosphate dehydrogenase [NAD(+)], cytoplasmic (Gpd1l)
2. Docosanoyl-CoA + Glycerol 3-phosphate => Coenzyme A + LPA(22:0/0:0); catalysed by Glycerol-3-phosphate acyltransferase 2, mitochondrial (Gpat2)
3. Transport: LPA(22:0/0:0) [Mitochondrial Outer Membrane] => LPA(22:0/0:0) [Endoplasmic Reticulum Membrane]
4. Anteisoheptadecanoyl-CoA + LPA(22:0/0:0) => Coenzyme A + PA(22:0/a-17:0); catalysed by 1-acylglycerol-3-phosphate O-acyltransferase 1
5. Water + PA(22:0/a-17:0) => DG(22:0/a-17:0/0:0) + Phosphate; catalysed by Lipin 2
6. Isohexadecanoyl-CoA + DG(22:0/a-17:0/0:0) => TG(22:0/a-17:0/i-16:0) + Coenzyme A; catalysed by Diacylglycerol O-acyltransferase (Dgat1)

Linked pathways:
Glycolysis via Dihydroxyacetone phosphate

Proteins:
Glycerol-3-phosphate dehydrogenase [NAD(+)] (Gpd1l, D3ZAP9); Glycerol-3-phosphate acyltransferase 2, mitochondrial (Gpat2, D3ZI76); 1-acylglycerol-3-phosphate O-acyltransferase 1; Lipin 2; Diacylglycerol O-acyltransferase 1 (Dgat1, Q9ERM3)

Metabolites:
Anteisoheptadecanoyl-CoA; Coenzyme A; DG(22:0/a-17:0/0:0); Dihydroxyacetone phosphate; Docosanoyl-CoA; Glycerol 3-phosphate; Hydrogen Ion; Isohexadecanoyl-CoA; LPA(22:0/0:0); NAD; NADH; PA(22:0/a-17:0); Phosphate; TG(22:0/a-17:0/i-16:0); Water

Description:
A triglyceride (TG, triacylglycerol, TAG, or triacylglyceride) is an ester derived from glycerol and three fatty acids. Triglycerides are the main constituents of body fat in humans and other animals, as well as vegetable fat. They are also present in the blood to enable the bidirectional transference of adipose fat and blood glucose from the liver, and are a major component of human skin oils (Wikipedia). De novo biosynthesis of triglycerides is also known as the phosphatidic acid pathway, and it is mainly associated with the liver and adipose tissue. All membrane-localized enzymes are coloured dark green in the image. First, dihydroxyacetone phosphate (or glycerone phosphate) from glycolysis is used by the cytosolic enzyme glycerol-3-phosphate dehydrogenase [NAD(+)] to synthesize sn-glycerol 3-phosphate. Second, the mitochondrial outer membrane enzyme glycerol-3-phosphate acyltransferase esterifies an acyl-group to the sn-1 position of sn-glycerol 3-phosphate to form 1-acyl-sn-glycerol 3-phosphate (lysophosphatidic acid or LPA). The next three steps are localized to the endoplasmic reticulum membrane. The enzyme 1-acyl-sn-glycerol-3-phosphate acyltransferase converts LPA into phosphatidic acid (1,2-diacyl-sn-glycerol 3-phosphate) by esterifying an acyl-group to the sn-2 position of the glycerol backbone. Next, magnesium-dependent phosphatidate phosphatase catalyzes the conversion of phosphatidic acid into diacylglycerol. Last, the enzyme diacylglycerol O-acyltransferase synthesizes triacylglycerol from diacylglycerol and a fatty acyl-CoA.